Vitamin B2 metabolism in Streptococcus salivarius PS4
Subsystem of AGORA2 Streptococcus salivarius PS4, a genome-scale metabolic model of Streptococcus salivarius PS4, version 2.01. It holds 5 reactions and 10 genes.

1. Ferroxidase (FERO), EC 1.16.3.1
   4 Fe2+ + 4 H+ + O2 → 4 Fe3+ + 2 H2O  (cytosol)
   Genes: PS4_RS01260
   MetaNetX MNXR2250

2. GTP diphosphokinase (GTPDPK), EC 2.7.6.5
   ATP + GTP → AMP + Guanosine 3-diphosphate 5-triphosphate + H+  (cytosol)
   Genes: PS4_RS04295 or (WP_037613478.1 or PS4_RS08795 or WP_004183960.1 or PS4_RS05930 or WP_004183875.1)
   MetaNetX MNXR69192

3. Riboflavin Kinase (RBFK), EC 2.7.1.26
   ATP + Riboflavin → ADP + FMN + H+  (cytosol)
   Genes: 1157946.4.711_17_19.peg
   KEGG R00549; MetaNetX MNXR103429

4. FMN Adenylyltransferase (FMNAT), EC 2.7.7.2
   ATP + FMN + H+ → FAD + Diphosphate  (cytosol)
   Genes: 1157946.4.711_17_19.peg
   Rhea 17240; KEGG R00161; MetaNetX MNXR95501

5. FMN reductase (FMNRx), EC 1.5.1.29
   FMN + H+ + NADH → Reduced FMN + NAD+  (cytosol)
   Genes: WP_002888707.1 or WP_002888706.1
   MetaNetX MNXR69003

Genes: PS4_RS01260, 1157946.4.711_17_19.peg, WP_002888707.1, WP_002888706.1, PS4_RS04295, WP_037613478.1, PS4_RS08795, WP_004183960.1, PS4_RS05930, WP_004183875.1